blankName (saracardoso/Metabolic_Models): Transport reactions (part 5 of 21)
Organism: Homo sapiens
4034 reactions and 586 genes.

666. MAR05971
   citrulline [extracellular] + glycine [cytosol] => citrulline [cytosol] + glycine [extracellular]
   Genes: SLC7A9 and SLC7A6 and SLC3A1
   Evidence: PMID 14770309, 14770310 Closed in the default model.

667. MAR05831
   citrulline [cytosol] + glycine [extracellular] + Na+ [extracellular] => citrulline [extracellular] + glycine [cytosol] + Na+ [cytosol]
   Genes: SLC7A6
   Evidence: PMID 14770309, 14770310

668. MAR05973
   citrulline [extracellular] + glutamine [cytosol] => citrulline [cytosol] + glutamine [extracellular]
   Genes: SLC7A9 and SLC7A6 and SLC3A1
   Evidence: PMID 14770309, 14770310 Closed in the default model.

669. MAR05841
   citrulline [cytosol] + glutamine [extracellular] + Na+ [extracellular] => citrulline [extracellular] + glutamine [cytosol] + Na+ [cytosol]
   Genes: SLC7A6
   Evidence: PMID 14770309, 14770310

670. MAR05974
   citrulline [extracellular] + serine [cytosol] => citrulline [cytosol] + serine [extracellular]
   Genes: SLC7A9 and SLC7A6 and SLC3A1
   Evidence: PMID 14770309, 14770310 Closed in the default model.

671. MAR05846
   citrulline [cytosol] + Na+ [extracellular] + serine [extracellular] => citrulline [extracellular] + Na+ [cytosol] + serine [cytosol]
   Genes: SLC7A6
   Evidence: PMID 14770309, 14770310

672. MAR05975
   citrulline [extracellular] + methionine [cytosol] => citrulline [cytosol] + methionine [extracellular]
   Genes: SLC7A9 and SLC7A6 and SLC3A1
   Evidence: PMID 14770309, 14770310 Closed in the default model.

673. MAR05851
   citrulline [cytosol] + methionine [extracellular] + Na+ [extracellular] => citrulline [extracellular] + methionine [cytosol] + Na+ [cytosol]
   Genes: SLC7A6
   Evidence: PMID 14770309, 14770310

674. MAR05976
   citrulline [extracellular] + tryptophan [cytosol] => citrulline [cytosol] + tryptophan [extracellular]
   Genes: SLC7A9 and SLC7A6 and SLC3A1
   Evidence: PMID 14770309, 14770310 Closed in the default model.

675. MAR05856
   citrulline [cytosol] + Na+ [extracellular] + tryptophan [extracellular] => citrulline [extracellular] + Na+ [cytosol] + tryptophan [cytosol]
   Genes: SLC7A6
   Evidence: PMID 14770309, 14770310

676. MAR05977
   citrulline [extracellular] + phenylalanine [cytosol] => citrulline [cytosol] + phenylalanine [extracellular]
   Genes: SLC7A9 and SLC7A6 and SLC3A1
   Evidence: PMID 14770309, 14770310 Closed in the default model.

677. MAR05861
   citrulline [cytosol] + Na+ [extracellular] + phenylalanine [extracellular] => citrulline [extracellular] + Na+ [cytosol] + phenylalanine [cytosol]
   Genes: SLC7A6
   Evidence: PMID 14770309, 14770310

678. MAR05978
   citrulline [extracellular] + tyrosine [cytosol] => citrulline [cytosol] + tyrosine [extracellular]
   Genes: SLC7A9 and SLC7A6 and SLC3A1
   Evidence: PMID 14770309, 14770310 Closed in the default model.

679. MAR05866
   citrulline [cytosol] + Na+ [extracellular] + tyrosine [extracellular] => citrulline [extracellular] + Na+ [cytosol] + tyrosine [cytosol]
   Genes: SLC7A6
   Evidence: PMID 14770309, 14770310

680. MAR05979
   citrulline [extracellular] + cysteine [cytosol] => citrulline [cytosol] + cysteine [extracellular]
   Genes: SLC7A9 and SLC7A6 and SLC3A1
   Evidence: PMID 14770309, 14770310 Closed in the default model.

681. MAR05871
   citrulline [cytosol] + cysteine [extracellular] + Na+ [extracellular] => citrulline [extracellular] + cysteine [cytosol] + Na+ [cytosol]
   Genes: SLC7A6
   Evidence: PMID 14770309, 14770310

682. MAR05980
   citrulline [extracellular] + leucine [cytosol] => citrulline [cytosol] + leucine [extracellular]
   Genes: SLC7A9 and SLC7A6 and SLC3A1
   Evidence: PMID 14770309, 14770310 Closed in the default model.

683. MAR05876
   citrulline [cytosol] + leucine [extracellular] + Na+ [extracellular] => citrulline [extracellular] + leucine [cytosol] + Na+ [cytosol]
   Genes: SLC7A6
   Evidence: PMID 14770309, 14770310

684. MAR05981
   citrulline [extracellular] + proline [cytosol] => citrulline [cytosol] + proline [extracellular]
   Genes: SLC7A9 and SLC7A6 and SLC3A1
   Evidence: PMID 14770309, 14770310 Closed in the default model.

685. MAR05881
   citrulline [cytosol] + Na+ [extracellular] + proline [extracellular] => citrulline [extracellular] + Na+ [cytosol] + proline [cytosol]
   Genes: SLC7A6
   Evidence: PMID 14770309, 14770310

686. MAR05983
   citrulline [extracellular] + valine [cytosol] => citrulline [cytosol] + valine [extracellular]
   Genes: SLC7A9 and SLC7A6 and SLC3A1
   Evidence: PMID 14770309, 14770310 Closed in the default model.

687. MAR05891
   citrulline [cytosol] + Na+ [extracellular] + valine [extracellular] => citrulline [extracellular] + Na+ [cytosol] + valine [cytosol]
   Genes: SLC7A6
   Evidence: PMID 14770309, 14770310

688. MAR05984
   citrulline [extracellular] + threonine [cytosol] => citrulline [cytosol] + threonine [extracellular]
   Genes: SLC7A9 and SLC7A6 and SLC3A1
   Evidence: PMID 14770309, 14770310 Closed in the default model.

689. MAR05896
   citrulline [cytosol] + Na+ [extracellular] + threonine [extracellular] => citrulline [extracellular] + Na+ [cytosol] + threonine [cytosol]
   Genes: SLC7A6
   Evidence: PMID 14770309, 14770310

690. MAR05985
   citrulline [extracellular] + homoserine [cytosol] => citrulline [cytosol] + homoserine [extracellular]
   Genes: SLC7A9 and SLC7A6 and SLC3A1
   Evidence: PMID 14770309, 14770310 Closed in the default model.

691. MAR05901
   citrulline [cytosol] + homoserine [extracellular] + Na+ [extracellular] => citrulline [extracellular] + homoserine [cytosol] + Na+ [cytosol]
   Genes: SLC7A6
   Evidence: PMID 14770309, 14770310

692. MAR05986
   citrulline [extracellular] + isoleucine [cytosol] => citrulline [cytosol] + isoleucine [extracellular]
   Genes: SLC7A9 and SLC7A6 and SLC3A1
   Evidence: PMID 14770309, 14770310 Closed in the default model.

693. MAR05906
   citrulline [cytosol] + isoleucine [extracellular] + Na+ [extracellular] => citrulline [extracellular] + isoleucine [cytosol] + Na+ [cytosol]
   Genes: SLC7A6
   Evidence: PMID 14770309, 14770310

694. MAR05092
   isoleucine [cytosol] => isoleucine [extracellular]
   Genes: (SLC7A8 and SLC3A2) or SLC7A2 or SLC7A5 or SLC36A1 or SLC7A1 or SLC43A1 or SLC7A7 or SLC7A3 or SLC43A2
   Evidence: PMID 12930836, 16288981, 911815, 10049700, 10574970, 11389679, 11557028, 11564694, 12824232, 14574404 Closed in the default model.

695. MAR05316
   isoleucine [extracellular] + Na+ [extracellular] => isoleucine [cytosol] + Na+ [cytosol]
   Genes: SLC6A15 or SLC6A19 or SLC6A14
   Evidence: PMID 12930836, 17322374 Closed in the default model.

696. MAR05472
   glycine [cytosol] + isoleucine [extracellular] <=> glycine [extracellular] + isoleucine [cytosol]
   Genes: SLC7A5
   Evidence: PMID 14770309, 14770310

697. MAR05320
   glycine [extracellular] + Na+ [extracellular] => glycine [cytosol] + Na+ [cytosol]
   Genes: SLC38A1 or SLC38A2 or SLC38A4 or SLC6A19 or SLC6A14
   Evidence: PMID 12845534, 10823827, 11452978, 15632147 Closed in the default model.

698. MAR05460
   glycine [cytosol] + serine [extracellular] => glycine [extracellular] + serine [cytosol]
   Genes: SLC7A5 or SLC7A10 or SLC3A2
   Evidence: PMID 14770309, 14770310 Closed in the default model.

699. MAR05462
   glycine [cytosol] + tryptophan [extracellular] <=> glycine [extracellular] + tryptophan [cytosol]
   Genes: SLC7A5
   Evidence: PMID 14770309, 14770310

700. MAR05463
   glycine [cytosol] + phenylalanine [extracellular] <=> glycine [extracellular] + phenylalanine [cytosol]
   Genes: SLC7A5
   Evidence: PMID 14770309, 14770310

701. MAR05464
   glycine [cytosol] + tyrosine [extracellular] <=> glycine [extracellular] + tyrosine [cytosol]
   Genes: SLC7A5
   Evidence: PMID 14770309, 14770310

702. MAR05466
   glycine [cytosol] + leucine [extracellular] <=> glycine [extracellular] + leucine [cytosol]
   Genes: SLC7A5
   Evidence: PMID 14770309, 14770310

703. MAR05467
   glycine [cytosol] + proline [extracellular] <=> glycine [extracellular] + proline [cytosol]
   Genes: SLC7A5
   Evidence: PMID 14770309, 14770310

704. MAR05469
   glycine [cytosol] + valine [extracellular] <=> glycine [extracellular] + valine [cytosol]
   Genes: SLC7A5
   Evidence: PMID 14770309, 14770310

705. MAR05471
   glycine [cytosol] + homoserine [extracellular] <=> glycine [extracellular] + homoserine [cytosol]
   Genes: SLC7A5
   Evidence: PMID 14770309, 14770310

706. MAR05588
   glutamine [cytosol] + glycine [extracellular] + Na+ [extracellular] => glutamine [extracellular] + glycine [cytosol] + Na+ [cytosol]
   Genes: SLC7A6 or SLC7A5
   Evidence: PMID 14770309, 14770310

707. MAR05493
   glutamine [cytosol] + leucine [extracellular] <=> glutamine [extracellular] + leucine [cytosol]
   Genes: SLC7A5
   Evidence: PMID 14770309, 14770310

708. MAR05494
   glutamine [cytosol] + proline [extracellular] <=> glutamine [extracellular] + proline [cytosol]
   Genes: SLC7A5
   Evidence: PMID 14770309, 14770310

709. MAR05496
   glutamine [cytosol] + valine [extracellular] <=> glutamine [extracellular] + valine [cytosol]
   Genes: SLC7A5
   Evidence: PMID 14770309, 14770310

710. MAR05498
   glutamine [cytosol] + homoserine [extracellular] <=> glutamine [extracellular] + homoserine [cytosol]
   Genes: SLC7A5
   Evidence: PMID 14770309, 14770310

711. MAR05499
   glutamine [cytosol] + isoleucine [extracellular] <=> glutamine [extracellular] + isoleucine [cytosol]
   Genes: SLC7A5
   Evidence: PMID 14770309, 14770310

712. MAR05617
   glutamine [extracellular] + glycine [cytosol] + Na+ [extracellular] => glutamine [cytosol] + glycine [extracellular] + Na+ [cytosol]
   Genes: SLC7A6 or SLC7A5
   Evidence: PMID 14770309, 14770310

713. MAR05497
   glutamine [cytosol] + threonine [extracellular] => glutamine [extracellular] + threonine [cytosol]
   Genes: SLC7A5 or SLC7A10 or SLC3A2
   Evidence: PMID 14770309, 14770310 Closed in the default model.

714. MAR05619
   glutamine [extracellular] + Na+ [extracellular] + serine [cytosol] => glutamine [cytosol] + Na+ [cytosol] + serine [extracellular]
   Genes: SLC7A6 or SLC1A5
   Evidence: PMID 14770309, 14770310

715. MAR05634
   glutamine [cytosol] + Na+ [extracellular] + serine [extracellular] => glutamine [extracellular] + Na+ [cytosol] + serine [cytosol]
   Genes: SLC7A6 or SLC1A5
   Evidence: PMID 14770309, 14770310

716. MAR05620
   glutamine [extracellular] + methionine [cytosol] + Na+ [extracellular] => glutamine [cytosol] + methionine [extracellular] + Na+ [cytosol]
   Genes: SLC7A6 or SLC7A5
   Evidence: PMID 14770309, 14770310

717. MAR05649
   glutamine [cytosol] + methionine [extracellular] + Na+ [extracellular] => glutamine [extracellular] + methionine [cytosol] + Na+ [cytosol]
   Genes: SLC7A6 or SLC7A5
   Evidence: PMID 14770309, 14770310

718. MAR05621
   glutamine [extracellular] + Na+ [extracellular] + tryptophan [cytosol] => glutamine [cytosol] + Na+ [cytosol] + tryptophan [extracellular]
   Genes: SLC7A6 or SLC7A5
   Evidence: PMID 14770309, 14770310

719. MAR05664
   glutamine [cytosol] + Na+ [extracellular] + tryptophan [extracellular] => glutamine [extracellular] + Na+ [cytosol] + tryptophan [cytosol]
   Genes: SLC7A6 or SLC7A5
   Evidence: PMID 14770309, 14770310

720. MAR05622
   glutamine [extracellular] + Na+ [extracellular] + phenylalanine [cytosol] => glutamine [cytosol] + Na+ [cytosol] + phenylalanine [extracellular]
   Genes: SLC7A6 or SLC7A5
   Evidence: PMID 14770309, 14770310

721. MAR05679
   glutamine [cytosol] + Na+ [extracellular] + phenylalanine [extracellular] => glutamine [extracellular] + Na+ [cytosol] + phenylalanine [cytosol]
   Genes: SLC7A6
   Evidence: PMID 14770309, 14770310

722. MAR05623
   glutamine [extracellular] + Na+ [extracellular] + tyrosine [cytosol] => glutamine [cytosol] + Na+ [cytosol] + tyrosine [extracellular]
   Genes: SLC7A6 or SLC7A5
   Evidence: PMID 14770309, 14770310

723. MAR05694
   glutamine [cytosol] + Na+ [extracellular] + tyrosine [extracellular] => glutamine [extracellular] + Na+ [cytosol] + tyrosine [cytosol]
   Genes: SLC7A6
   Evidence: PMID 14770309, 14770310

724. MAR05624
   cysteine [cytosol] + glutamine [extracellular] + Na+ [extracellular] => cysteine [extracellular] + glutamine [cytosol] + Na+ [cytosol]
   Genes: SLC7A6 or SLC1A5
   Evidence: PMID 14770309, 14770310

725. MAR05553
   cysteine [cytosol] + valine [extracellular] <=> cysteine [extracellular] + valine [cytosol]
   Genes: SLC7A5
   Evidence: PMID 14770309, 14770310

726. MAR05554
   cysteine [cytosol] + threonine [extracellular] <=> cysteine [extracellular] + threonine [cytosol]
   Genes: SLC7A5
   Evidence: PMID 14770309, 14770310

727. MAR05555
   cysteine [cytosol] + homoserine [extracellular] <=> cysteine [extracellular] + homoserine [cytosol]
   Genes: SLC7A5
   Evidence: PMID 14770309, 14770310

728. MAR05556
   cysteine [cytosol] + isoleucine [extracellular] <=> cysteine [extracellular] + isoleucine [cytosol]
   Genes: SLC7A5
   Evidence: PMID 14770309, 14770310

729. MAR05707
   cysteine [extracellular] + glycine [cytosol] + Na+ [extracellular] => cysteine [cytosol] + glycine [extracellular] + Na+ [cytosol]
   Genes: SLC7A6
   Evidence: PMID 14770309, 14770310

730. MAR05594
   cysteine [cytosol] + glycine [extracellular] + Na+ [extracellular] => cysteine [extracellular] + glycine [cytosol] + Na+ [cytosol]
   Genes: SLC7A6 or SLC7A5
   Evidence: PMID 14770309, 14770310

731. MAR05709
   cysteine [extracellular] + glutamine [cytosol] + Na+ [extracellular] => cysteine [cytosol] + glutamine [extracellular] + Na+ [cytosol]
   Genes: SLC7A6 or SLC1A5 or SLC1A4
   Evidence: PMID 14770309, 14770310

732. MAR05639
   cysteine [cytosol] + Na+ [extracellular] + serine [extracellular] => cysteine [extracellular] + Na+ [cytosol] + serine [cytosol]
   Genes: SLC7A6 or SLC1A5 or SLC1A4
   Evidence: PMID 14770309, 14770310

733. MAR05710
   cysteine [extracellular] + Na+ [extracellular] + serine [cytosol] => cysteine [cytosol] + Na+ [cytosol] + serine [extracellular]
   Genes: SLC7A6 or SLC1A5 or SLC1A4
   Evidence: PMID 14770309, 14770310

734. MAR05654
   cysteine [cytosol] + methionine [extracellular] + Na+ [extracellular] => cysteine [extracellular] + methionine [cytosol] + Na+ [cytosol]
   Genes: SLC7A6 or SLC7A5
   Evidence: PMID 14770309, 14770310

735. MAR05711
   cysteine [extracellular] + methionine [cytosol] + Na+ [extracellular] => cysteine [cytosol] + methionine [extracellular] + Na+ [cytosol]
   Genes: SLC7A6
   Evidence: PMID 14770309, 14770310

736. MAR05669
   cysteine [cytosol] + Na+ [extracellular] + tryptophan [extracellular] => cysteine [extracellular] + Na+ [cytosol] + tryptophan [cytosol]
   Genes: SLC7A6 or SLC7A5
   Evidence: PMID 14770309, 14770310

737. MAR05712
   cysteine [extracellular] + Na+ [extracellular] + tryptophan [cytosol] => cysteine [cytosol] + Na+ [cytosol] + tryptophan [extracellular]
   Genes: SLC7A6
   Evidence: PMID 14770309, 14770310

738. MAR05684
   cysteine [cytosol] + Na+ [extracellular] + phenylalanine [extracellular] => cysteine [extracellular] + Na+ [cytosol] + phenylalanine [cytosol]
   Genes: SLC7A6
   Evidence: PMID 14770309, 14770310

739. MAR05713
   cysteine [extracellular] + Na+ [extracellular] + phenylalanine [cytosol] => cysteine [cytosol] + Na+ [cytosol] + phenylalanine [extracellular]
   Genes: SLC7A6
   Evidence: PMID 14770309, 14770310

740. MAR05699
   cysteine [cytosol] + Na+ [extracellular] + tyrosine [extracellular] => cysteine [extracellular] + Na+ [cytosol] + tyrosine [cytosol]
   Genes: SLC7A6
   Evidence: PMID 14770309, 14770310

741. MAR05714
   cysteine [extracellular] + Na+ [extracellular] + tyrosine [cytosol] => cysteine [cytosol] + Na+ [cytosol] + tyrosine [extracellular]
   Genes: SLC7A6
   Evidence: PMID 14770309, 14770310

742. MAR05730
   cysteine [cytosol] + leucine [extracellular] + Na+ [extracellular] => cysteine [extracellular] + leucine [cytosol] + Na+ [cytosol]
   Genes: SLC7A6
   Evidence: PMID 14770309, 14770310

743. MAR05715
   cysteine [extracellular] + leucine [cytosol] + Na+ [extracellular] => cysteine [cytosol] + leucine [extracellular] + Na+ [cytosol]
   Genes: SLC7A6
   Evidence: PMID 14770309, 14770310

744. MAR05745
   cysteine [cytosol] + Na+ [extracellular] + proline [extracellular] => cysteine [extracellular] + Na+ [cytosol] + proline [cytosol]
   Genes: SLC7A6
   Evidence: PMID 14770309, 14770310

745. MAR05716
   cysteine [extracellular] + Na+ [extracellular] + proline [cytosol] => cysteine [cytosol] + Na+ [cytosol] + proline [extracellular]
   Genes: SLC7A6
   Evidence: PMID 14770309, 14770310

746. MAR05775
   cysteine [cytosol] + Na+ [extracellular] + valine [extracellular] => cysteine [extracellular] + Na+ [cytosol] + valine [cytosol]
   Genes: SLC7A6
   Evidence: PMID 14770309, 14770310

747. MAR05718
   cysteine [extracellular] + Na+ [extracellular] + valine [cytosol] => cysteine [cytosol] + Na+ [cytosol] + valine [extracellular]
   Genes: SLC7A6
   Evidence: PMID 14770309, 14770310

748. MAR05790
   cysteine [cytosol] + Na+ [extracellular] + threonine [extracellular] => cysteine [extracellular] + Na+ [cytosol] + threonine [cytosol]
   Genes: SLC7A6 or SLC1A5 or SLC1A4
   Evidence: PMID 14770309, 14770310

749. MAR05719
   cysteine [extracellular] + Na+ [extracellular] + threonine [cytosol] => cysteine [cytosol] + Na+ [cytosol] + threonine [extracellular]
   Genes: SLC7A6 or SLC1A5 or SLC1A4 or SLC7A11
   Evidence: PMID 14770309, 14770310 Closed in the default model.

750. MAR05805
   cysteine [cytosol] + homoserine [extracellular] + Na+ [extracellular] => cysteine [extracellular] + homoserine [cytosol] + Na+ [cytosol]
   Genes: SLC7A6
   Evidence: PMID 14770309, 14770310

751. MAR05720
   cysteine [extracellular] + homoserine [cytosol] + Na+ [extracellular] => cysteine [cytosol] + homoserine [extracellular] + Na+ [cytosol]
   Genes: SLC7A6
   Evidence: PMID 14770309, 14770310

752. MAR05820
   cysteine [cytosol] + isoleucine [extracellular] + Na+ [extracellular] => cysteine [extracellular] + isoleucine [cytosol] + Na+ [cytosol]
   Genes: SLC7A6
   Evidence: PMID 14770309, 14770310

753. MAR05721
   cysteine [extracellular] + isoleucine [cytosol] + Na+ [extracellular] => cysteine [cytosol] + isoleucine [extracellular] + Na+ [cytosol]
   Genes: SLC7A6
   Evidence: PMID 14770309, 14770310

754. MAR05915
   cysteine [cytosol] + lysine [extracellular] => cysteine [extracellular] + lysine [cytosol]
   Genes: SLC7A9 and SLC7A6 and SLC3A1
   Evidence: PMID 14770309, 14770310 Closed in the default model.

755. MAR05867
   cysteine [extracellular] + lysine [cytosol] + Na+ [extracellular] => cysteine [cytosol] + lysine [extracellular] + Na+ [cytosol]
   Genes: SLC7A6
   Evidence: PMID 14770309, 14770310

756. MAR05947
   cysteine [cytosol] + ornithine [extracellular] => cysteine [extracellular] + ornithine [cytosol]
   Genes: SLC7A9 and SLC7A6 and SLC3A1
   Evidence: PMID 14770309, 14770310 Closed in the default model.

757. MAR05869
   cysteine [extracellular] + Na+ [extracellular] + ornithine [cytosol] => cysteine [cytosol] + Na+ [cytosol] + ornithine [extracellular]
   Genes: SLC7A6
   Evidence: PMID 14770309, 14770310

758. MAR05963
   cysteine [cytosol] + histidine [extracellular] => cysteine [extracellular] + histidine [cytosol]
   Genes: SLC7A9 and SLC7A6 and SLC3A1
   Evidence: PMID 14770309, 14770310 Closed in the default model.

759. MAR05870
   cysteine [extracellular] + histidine [cytosol] + Na+ [extracellular] => cysteine [cytosol] + histidine [extracellular] + Na+ [cytosol]
   Genes: SLC7A6
   Evidence: PMID 14770309, 14770310

760. MAR05121
   cysteine [cytosol] => cysteine [mitochondria]
   Evidence: PMID 911815, 12930836, 16288981

761. Transport of L-Cysteine with Symport of Sodium And Antiport of Proton by Snat5 Transporter
   cysteine [extracellular] + H+ [cytosol] + Na+ [extracellular] <=> cysteine [cytosol] + H+ [extracellular] + Na+ [cytosol]
   Genes: SLC38A5
   Evidence: PMID 12845534, 4652039, 18195088

762. MAR05333
   histidine [extracellular] + Na+ [extracellular] => histidine [cytosol] + Na+ [cytosol]
   Genes: SLC38A2 or SLC38A4 or SLC6A14
   Evidence: PMID 10823827, 12845534 Closed in the default model.

763. MAR05070
   histidine [cytosol] => histidine [extracellular]
   Genes: (SLC7A8 and SLC3A2) or SLC7A2 or SLC7A5 or SLC36A1 or SLC7A1 or SLC43A1 or SLC7A7 or SLC7A3 or SLC43A2
   Evidence: PMID 14770310, 11004451, 15465786, 16082501, 17466261, 7718542, 10049700, 10072483, 10391915, 10574970, 11311135, 11389679, 11557028, 11564694, 11742812, 11827462, 12117417, 12824232, 14574404, 7690540, 9751058, 9759917, 12883891, 16288981, 1904693, 4424190, 6432599, 9868191 Closed in the default model.

764. MAR05335
   H+ [cytosol] + histidine [extracellular] + 2 Na+ [extracellular] => H+ [extracellular] + histidine [cytosol] + 2 Na+ [cytosol]
   Genes: SLC38A3 Closed in the default model.

765. MAR05580
   histidine [cytosol] + lysine [extracellular] <=> histidine [extracellular] + lysine [cytosol]
   Genes: SLC7A6 or SLC7A5
   Evidence: PMID 14770309, 14770310

766. MAR05585
   histidine [cytosol] + ornithine [extracellular] <=> histidine [extracellular] + ornithine [cytosol]
   Genes: SLC7A6 or SLC7A5
   Evidence: PMID 14770309, 14770310

767. MAR05955
   glycine [cytosol] + histidine [extracellular] => glycine [extracellular] + histidine [cytosol]
   Genes: SLC7A9 and SLC7A6 and SLC3A1
   Evidence: PMID 14770309, 14770310 Closed in the default model.

768. MAR05589
   glycine [extracellular] + Na+ [extracellular] + serine [cytosol] => glycine [cytosol] + Na+ [cytosol] + serine [extracellular]
   Genes: SLC7A6 or SLC7A5
   Evidence: PMID 14770309, 14770310

769. MAR05470
   glycine [cytosol] + threonine [extracellular] => glycine [extracellular] + threonine [cytosol]
   Genes: SLC7A5 or SLC7A10 or SLC3A2
   Evidence: PMID 14770309, 14770310 Closed in the default model.

770. MAR05590
   glycine [extracellular] + methionine [cytosol] + Na+ [extracellular] => glycine [cytosol] + methionine [extracellular] + Na+ [cytosol]
   Genes: SLC7A6 or SLC7A5
   Evidence: PMID 14770309, 14770310

771. MAR05632
   glycine [cytosol] + Na+ [extracellular] + serine [extracellular] => glycine [extracellular] + Na+ [cytosol] + serine [cytosol]
   Genes: SLC7A6 or SLC7A5
   Evidence: PMID 14770309, 14770310

772. MAR05591
   glycine [extracellular] + Na+ [extracellular] + tryptophan [cytosol] => glycine [cytosol] + Na+ [cytosol] + tryptophan [extracellular]
   Genes: SLC7A6 or SLC7A5
   Evidence: PMID 14770309, 14770310

773. MAR05647
   glycine [cytosol] + methionine [extracellular] + Na+ [extracellular] => glycine [extracellular] + methionine [cytosol] + Na+ [cytosol]
   Genes: SLC7A6 or SLC7A5
   Evidence: PMID 14770309, 14770310

774. MAR05592
   glycine [extracellular] + Na+ [extracellular] + phenylalanine [cytosol] => glycine [cytosol] + Na+ [cytosol] + phenylalanine [extracellular]
   Genes: SLC7A6 or SLC7A5
   Evidence: PMID 14770309, 14770310

775. MAR05662
   glycine [cytosol] + Na+ [extracellular] + tryptophan [extracellular] => glycine [extracellular] + Na+ [cytosol] + tryptophan [cytosol]
   Genes: SLC7A6 or SLC7A5
   Evidence: PMID 14770309, 14770310

776. MAR05593
   glycine [extracellular] + Na+ [extracellular] + tyrosine [cytosol] => glycine [cytosol] + Na+ [cytosol] + tyrosine [extracellular]
   Genes: SLC7A6 or SLC7A5
   Evidence: PMID 14770309, 14770310

777. MAR05677
   glycine [cytosol] + Na+ [extracellular] + phenylalanine [extracellular] => glycine [extracellular] + Na+ [cytosol] + phenylalanine [cytosol]
   Genes: SLC7A6
   Evidence: PMID 14770309, 14770310

778. MAR05595
   glycine [extracellular] + leucine [cytosol] + Na+ [extracellular] => glycine [cytosol] + leucine [extracellular] + Na+ [cytosol]
   Genes: SLC7A6 or SLC7A5
   Evidence: PMID 14770309, 14770310

779. MAR05692
   glycine [cytosol] + Na+ [extracellular] + tyrosine [extracellular] => glycine [extracellular] + Na+ [cytosol] + tyrosine [cytosol]
   Genes: SLC7A6
   Evidence: PMID 14770309, 14770310

780. MAR05596
   glycine [extracellular] + Na+ [extracellular] + proline [cytosol] => glycine [cytosol] + Na+ [cytosol] + proline [extracellular]
   Genes: SLC7A6 or SLC7A5
   Evidence: PMID 14770309, 14770310

781. MAR05722
   glycine [cytosol] + leucine [extracellular] + Na+ [extracellular] => glycine [extracellular] + leucine [cytosol] + Na+ [cytosol]
   Genes: SLC7A6
   Evidence: PMID 14770309, 14770310

782. MAR05598
   glycine [extracellular] + Na+ [extracellular] + valine [cytosol] => glycine [cytosol] + Na+ [cytosol] + valine [extracellular]
   Genes: SLC7A6 or SLC7A5
   Evidence: PMID 14770309, 14770310

783. MAR05737
   glycine [cytosol] + Na+ [extracellular] + proline [extracellular] => glycine [extracellular] + Na+ [cytosol] + proline [cytosol]
   Genes: SLC7A6
   Evidence: PMID 14770309, 14770310

784. MAR05599
   glycine [extracellular] + Na+ [extracellular] + threonine [cytosol] => glycine [cytosol] + Na+ [cytosol] + threonine [extracellular]
   Genes: SLC7A6 or SLC7A5
   Evidence: PMID 14770309, 14770310

785. MAR05767
   glycine [cytosol] + Na+ [extracellular] + valine [extracellular] => glycine [extracellular] + Na+ [cytosol] + valine [cytosol]
   Genes: SLC7A6
   Evidence: PMID 14770309, 14770310

786. MAR05600
   glycine [extracellular] + homoserine [cytosol] + Na+ [extracellular] => glycine [cytosol] + homoserine [extracellular] + Na+ [cytosol]
   Genes: SLC7A6 or SLC7A5
   Evidence: PMID 14770309, 14770310

787. MAR05782
   glycine [cytosol] + Na+ [extracellular] + threonine [extracellular] => glycine [extracellular] + Na+ [cytosol] + threonine [cytosol]
   Genes: SLC7A6
   Evidence: PMID 14770309, 14770310

788. MAR05601
   glycine [extracellular] + isoleucine [cytosol] + Na+ [extracellular] => glycine [cytosol] + isoleucine [extracellular] + Na+ [cytosol]
   Genes: SLC7A6 or SLC7A5
   Evidence: PMID 14770309, 14770310

789. MAR05797
   glycine [cytosol] + homoserine [extracellular] + Na+ [extracellular] => glycine [extracellular] + homoserine [cytosol] + Na+ [cytosol]
   Genes: SLC7A6
   Evidence: PMID 14770309, 14770310

790. MAR05827
   glycine [extracellular] + lysine [cytosol] + Na+ [extracellular] => glycine [cytosol] + lysine [extracellular] + Na+ [cytosol]
   Genes: SLC7A6
   Evidence: PMID 14770309, 14770310

791. MAR05812
   glycine [cytosol] + isoleucine [extracellular] + Na+ [extracellular] => glycine [extracellular] + isoleucine [cytosol] + Na+ [cytosol]
   Genes: SLC7A6
   Evidence: PMID 14770309, 14770310

792. MAR05829
   glycine [extracellular] + Na+ [extracellular] + ornithine [cytosol] => glycine [cytosol] + Na+ [cytosol] + ornithine [extracellular]
   Genes: SLC7A6
   Evidence: PMID 14770309, 14770310

793. MAR05907
   glycine [cytosol] + lysine [extracellular] => glycine [extracellular] + lysine [cytosol]
   Genes: SLC7A9 and SLC7A6 and SLC3A1
   Evidence: PMID 14770309, 14770310 Closed in the default model.

794. MAR05830
   glycine [extracellular] + histidine [cytosol] + Na+ [extracellular] => glycine [cytosol] + histidine [extracellular] + Na+ [cytosol]
   Genes: SLC7A6
   Evidence: PMID 14770309, 14770310

795. MAR05939
   glycine [cytosol] + ornithine [extracellular] => glycine [extracellular] + ornithine [cytosol]
   Genes: SLC7A9 and SLC7A6 and SLC3A1
   Evidence: PMID 14770309, 14770310 Closed in the default model.

796. MAR06371
   glycine [extracellular] + H+ [extracellular] => glycine [cytosol] + H+ [cytosol]
   Genes: SLC36A1 or SLC36A4 or SLC36A3 or SLC36A2
   Evidence: PMID 12748860 Closed in the default model.

797. MAR07644
   D-alanine [cytosol] + glycine [extracellular] <=> D-alanine [extracellular] + glycine [cytosol]
   Genes: SLC7A10 and SLC3A2

798. MAR07643
   D-alanine [cytosol] + glutamine [extracellular] <=> D-alanine [extracellular] + glutamine [cytosol]
   Genes: SLC7A10 and SLC3A2

799. MAR07645
   D-alanine [extracellular] + H+ [extracellular] => D-alanine [cytosol] + H+ [cytosol]
   Genes: SLC36A1 Closed in the default model.

800. MAR07646
   D-alanine [cytosol] => D-alanine [peroxisome]
   Genes: SLC36A1 Closed in the default model.

801. MAR09190
   D-alanine [extracellular] => D-alanine [cytosol]
   Genes: SLC7A10 and SLC3A2

802. MAR05724
   glutamine [cytosol] + leucine [extracellular] + Na+ [extracellular] => glutamine [extracellular] + leucine [cytosol] + Na+ [cytosol]
   Genes: SLC7A6
   Evidence: PMID 14770309, 14770310

803. MAR05625
   glutamine [extracellular] + leucine [cytosol] + Na+ [extracellular] => glutamine [cytosol] + leucine [extracellular] + Na+ [cytosol]
   Genes: SLC7A6 or SLC7A5
   Evidence: PMID 14770309, 14770310

804. MAR05739
   glutamine [cytosol] + Na+ [extracellular] + proline [extracellular] => glutamine [extracellular] + Na+ [cytosol] + proline [cytosol]
   Genes: SLC7A6
   Evidence: PMID 14770309, 14770310

805. MAR05626
   glutamine [extracellular] + Na+ [extracellular] + proline [cytosol] => glutamine [cytosol] + Na+ [cytosol] + proline [extracellular]
   Genes: SLC7A6 or SLC7A5
   Evidence: PMID 14770309, 14770310

806. MAR05769
   glutamine [cytosol] + Na+ [extracellular] + valine [extracellular] => glutamine [extracellular] + Na+ [cytosol] + valine [cytosol]
   Genes: SLC7A6
   Evidence: PMID 14770309, 14770310

807. MAR05628
   glutamine [extracellular] + Na+ [extracellular] + valine [cytosol] => glutamine [cytosol] + Na+ [cytosol] + valine [extracellular]
   Genes: SLC7A6 or SLC7A5
   Evidence: PMID 14770309, 14770310

808. MAR05784
   glutamine [cytosol] + Na+ [extracellular] + threonine [extracellular] => glutamine [extracellular] + Na+ [cytosol] + threonine [cytosol]
   Genes: SLC7A6 or SLC1A5
   Evidence: PMID 14770309, 14770310

809. MAR05629
   glutamine [extracellular] + Na+ [extracellular] + threonine [cytosol] => glutamine [cytosol] + Na+ [cytosol] + threonine [extracellular]
   Genes: SLC7A6 or SLC1A5
   Evidence: PMID 14770309, 14770310

810. MAR05799
   glutamine [cytosol] + homoserine [extracellular] + Na+ [extracellular] => glutamine [extracellular] + homoserine [cytosol] + Na+ [cytosol]
   Genes: SLC7A6
   Evidence: PMID 14770309, 14770310

811. MAR05630
   glutamine [extracellular] + homoserine [cytosol] + Na+ [extracellular] => glutamine [cytosol] + homoserine [extracellular] + Na+ [cytosol]
   Genes: SLC7A6 or SLC7A5
   Evidence: PMID 14770309, 14770310

812. MAR05814
   glutamine [cytosol] + isoleucine [extracellular] + Na+ [extracellular] => glutamine [extracellular] + isoleucine [cytosol] + Na+ [cytosol]
   Genes: SLC7A6
   Evidence: PMID 14770309, 14770310

813. MAR05631
   glutamine [extracellular] + isoleucine [cytosol] + Na+ [extracellular] => glutamine [cytosol] + isoleucine [extracellular] + Na+ [cytosol]
   Genes: SLC7A6 or SLC7A5
   Evidence: PMID 14770309, 14770310

814. MAR05909
   glutamine [cytosol] + lysine [extracellular] => glutamine [extracellular] + lysine [cytosol]
   Genes: SLC7A9 and SLC7A6 and SLC3A1
   Evidence: PMID 14770309, 14770310 Closed in the default model.

815. MAR05837
   glutamine [extracellular] + lysine [cytosol] + Na+ [extracellular] => glutamine [cytosol] + lysine [extracellular] + Na+ [cytosol]
   Genes: SLC7A6
   Evidence: PMID 14770309, 14770310

816. MAR05941
   glutamine [cytosol] + ornithine [extracellular] => glutamine [extracellular] + ornithine [cytosol]
   Genes: SLC7A9 and SLC7A6 and SLC3A1
   Evidence: PMID 14770309, 14770310 Closed in the default model.

817. MAR05839
   glutamine [extracellular] + Na+ [extracellular] + ornithine [cytosol] => glutamine [cytosol] + Na+ [cytosol] + ornithine [extracellular]
   Genes: SLC7A6
   Evidence: PMID 14770309, 14770310

818. MAR05957
   glutamine [cytosol] + histidine [extracellular] => glutamine [extracellular] + histidine [cytosol]
   Genes: SLC7A9 and SLC7A6 and SLC3A1
   Evidence: PMID 14770309, 14770310 Closed in the default model.

819. MAR05840
   glutamine [extracellular] + histidine [cytosol] + Na+ [extracellular] => glutamine [cytosol] + histidine [extracellular] + Na+ [cytosol]
   Genes: SLC7A6
   Evidence: PMID 14770309, 14770310

820. MAR08733
   D-serine [cytosol] + glutamine [extracellular] <=> D-serine [extracellular] + glutamine [cytosol]
   Genes: SLC7A10 and SLC3A2

821. MAR08734
   D-serine [cytosol] + glycine [extracellular] <=> D-serine [extracellular] + glycine [cytosol]
   Genes: SLC7A10 and SLC3A2

822. MAR09191
   D-serine [extracellular] => D-serine [cytosol]
   Genes: SLC7A10 and SLC3A2

823. MAR07737
   ATP [cytosol] + 3 glycine [cytosol] + H2O [cytosol] => ADP [cytosol] + 3 glycine [extracellular] + H+ [cytosol] + Pi [cytosol]
   Genes: SLC32A1 Closed in the default model.

824. MAR09606
   glycine [extracellular] + H+ [cytosol] + Na+ [extracellular] => glycine [cytosol] + H+ [extracellular] + Na+ [cytosol]
   Genes: SLC38A5

825. MAR05124
   glycine [cytosol] <=> glycine [mitochondria]
   Genes: SLC25A38
   Evidence: PMID 27476175

826. MAR03848
   glycine [cytosol] <=> glycine [peroxisome]

827. Transport of Glycine   via Proton Symport, Reversible, Lysosomal, EC 2.7.1.31
   glycine [lysosome] + H+ [lysosome] <=> glycine [cytosol] + H+ [cytosol]
   Genes: SLC36A1
   Evidence: PMID 11390972, 11959859

828. Secretion of Glycine  via Secretory Vesicle (ATP Driven)
   ATP [cytosol] + glycine [cytosol] + H2O [cytosol] => ADP [cytosol] + glycine [extracellular] + H+ [cytosol] + Pi [cytosol]
   Genes: SLC32A1
   Evidence: PMID 12750892, 15383652 Closed in the default model.

829. MAR09616
   chloride [extracellular] + glycine [extracellular] + Na+ [extracellular] => chloride [cytosol] + glycine [cytosol] + Na+ [cytosol]
   Genes: SLC6A5 or SLC6A9 Closed in the default model.

830. Hydrolysis of Glycylsarcosine for Uptake
   H2O + Glycylsarcosine <=> glycine + sarcosine  (cytosol)
   Genes: TPP1
   Evidence: PMID 6746633, 4778946, 7171621, 3293467

831. Hydrolysis of Glycylproline
   H2O + L-Prolinylglycine <=> glycine + proline  (cytosol)
   Genes: PEPD
   Evidence: PMID 15552267

832. Hydrolysis of Prolylglycine
   H2O + Glycylproline <=> glycine + proline  (cytosol)
   Genes: PEPD
   Evidence: PMID 14580160, 2317925, 18340504

833. MAR05087
   proline [cytosol] => proline [extracellular]
   Genes: SLC7A2 or SLC7A8 or SLC7A5 or SLC36A1 or SLC7A1 or SLC43A1 or SLC7A7 or SLC7A3 or SLC43A2
   Evidence: PMID 12930836, 16288981, 911815, 10049700, 10574970, 11389679, 11557028, 11564694, 12824232, 14574404 Closed in the default model.

834. MAR05322
   Na+ [extracellular] + proline [extracellular] => Na+ [cytosol] + proline [cytosol]
   Genes: SLC6A7 or SLC6A15 or SLC38A1 or SLC38A2 or SLC38A4 or SLC6A20
   Evidence: PMID 12845534, 10823827, 11452978, 15632147 Closed in the default model.

835. MAR05506
   proline [cytosol] + serine [extracellular] <=> proline [extracellular] + serine [cytosol]
   Genes: SLC7A5
   Evidence: PMID 14770309, 14770310

836. MAR05517
   methionine [cytosol] + proline [extracellular] <=> methionine [extracellular] + proline [cytosol]
   Genes: SLC7A5
   Evidence: PMID 14770309, 14770310

837. MAR05500
   methionine [cytosol] + serine [extracellular] <=> methionine [extracellular] + serine [cytosol]
   Genes: SLC7A5
   Evidence: PMID 14770309, 14770310

838. MAR05512
   methionine [cytosol] + tryptophan [extracellular] <=> methionine [extracellular] + tryptophan [cytosol]
   Genes: SLC7A5
   Evidence: PMID 14770309, 14770310

839. MAR05513
   methionine [cytosol] + phenylalanine [extracellular] <=> methionine [extracellular] + phenylalanine [cytosol]
   Genes: SLC7A5
   Evidence: PMID 14770309, 14770310

840. MAR05514
   methionine [cytosol] + tyrosine [extracellular] <=> methionine [extracellular] + tyrosine [cytosol]
   Genes: SLC7A5
   Evidence: PMID 14770309, 14770310

841. MAR05516
   leucine [cytosol] + methionine [extracellular] <=> leucine [extracellular] + methionine [cytosol]
   Genes: SLC7A5 and SLC3A2
   Evidence: PMID 14770309, 14770310

842. MAR05315
   leucine [extracellular] + Na+ [extracellular] => leucine [cytosol] + Na+ [cytosol]
   Genes: SLC7A2 or SLC6A15 or SLC38A1 or SLC38A2 or SLC38A4 or SLC7A1 or SLC7A3 or SLC3A2 or SLC6A19 or SLC6A14
   Evidence: PMID 12930836, 17322374 Closed in the default model.

843. MAR05085
   leucine [cytosol] => leucine [extracellular]
   Genes: (SLC7A8 and SLC3A2) or SLC7A2 or SLC7A5 or SLC36A1 or SLC7A1 or SLC43A1 or SLC7A7 or SLC7A3 or SLC43A2
   Evidence: PMID 12930836, 16288981, 911815, 10049700, 10574970, 11389679, 11557028, 11564694, 12824232, 14574404 Closed in the default model.

844. MAR05505
   leucine [cytosol] + serine [extracellular] <=> leucine [extracellular] + serine [cytosol]
   Genes: SLC7A5
   Evidence: PMID 14770309, 14770310